Alanine and Aspartate Metabolism in Homo sapiens
Subsystem of enterocyte_VMH (Anna-cell/mimeco), a genome-scale metabolic model of Homo sapiens. It holds 4 reactions and 5 genes.
The model file names no subsystems; reactions are grouped by the subsystem or pathway that their identifiers have in BiGG, VMH, KEGG or MetaCyc, so a group may be only a fragment of its pathway.

1. L-alanine transaminase (ALATA_L), EC 2.6.1.2
   2-Oxoglutarate + L-alanine <=> L-glutamate(1-) + pyruvate  (cytosol)
   Genes: GPT or GPT2

2. aspartate transaminase (ASPTA), EC 2.6.1.1
   2-Oxoglutarate + L-aspartate(1-) <=> L-glutamate(1-) + Oxaloacetate  (cytosol)
   Genes: GOT1

3. aspartate transaminase (ASPTAm), EC 2.6.1.1
   2-Oxoglutarate + L-aspartate(1-) <=> L-glutamate(1-) + Oxaloacetate  (mitochondrion)
   Genes: GOT2

4. D-aspartate oxidase, peroxisomal (DASPO1p), EC 1.4.3.1, 1.4.3.15
   D-aspartate(1-) + O2 + H2O => Hydrogen peroxide + Ammonium + Oxaloacetate  (peroxisome)
   Genes: DDO or DDO

Genes: GPT, GPT2, GOT1, GOT2, DDO